Path2Models BMID000000142403: Pentose phosphate pathway
Organism: Mycoplasma putrefaciens Mput9231
13 reactions and 10 genes.
The model assigns no subsystems; reactions are grouped by the KEGG pathway of their KEGG reaction, so a group may be only a fragment of its pathway. Arrows are two-way because the pipeline did not curate directions.

reaction | equation | compartment | EC | gene rule | PMID
D-fructose-1,6-bisphosphate D-glyceraldehyde-3-phosphate-lyase (glycerone-phosphate-forming) | D-fructofuranose 1,6-bisphosphate(4-) ⇌ D-glyceraldehyde 3-phosphate + glycerone phosphate | intracellular | 4.1.2.13 | MPUT9231_0410 | -
2-deoxy-D-ribose-5-phosphate acetaldehyde-lyase (D-glyceraldehyde-3-phosphate-forming) | D-glyceraldehyde 3-phosphate + acetaldehyde ⇌ 2-deoxy-D-ribofuranose 5-phosphate(2-) | intracellular | 4.1.2.4 | MPUT9231_6190 | -
Sedoheptulose-7-phosphate:D-glyceraldehyde-3-phosphate glycolaldehyde transferase | sedoheptulose 7-phosphate(2-) + D-glyceraldehyde 3-phosphate ⇌ D-xylulose 5-phosphate(2-) + D-ribose 5-phosphate | intracellular | 2.2.1.1 | MPUT9231_3200 | -
ATP:D-ribose-5-phosphate diphosphotransferase | H(+) + AMP + 5-phosphoribosyl diphosphate ⇌ ATP + D-ribose 5-phosphate | intracellular | 2.7.6.1 | MPUT9231_7080 | -
D-ribose-5-phosphate aldose-ketose-isomerase | D-ribulose 5-phosphate(2-) ⇌ D-ribose 5-phosphate | intracellular | 5.3.1.20, 5.3.1.6 | MPUT9231_6710 | -
D-Ribose 1,5-phosphomutase | alpha-D-ribose 1-phosphate(2-) ⇌ D-ribose 5-phosphate | intracellular | 5.4.2.2, 5.4.2.7 | MPUT9231_6200 | -
D-Ribulose-5-phosphate 3-epimerase | D-xylulose 5-phosphate(2-) ⇌ D-ribulose 5-phosphate(2-) | intracellular | 5.1.3.1 | MPUT9231_2280 or MPUT9231_5290 | -
D-Fructose 6-phosphate:D-glyceraldehyde-3-phosphate glycolaldehyde transferase | D-xylulose 5-phosphate(2-) + D-erythrose 4-phosphate(2-) ⇌ D-glyceraldehyde 3-phosphate + beta-D-fructofuranose 6-phosphate(2-) | intracellular | 2.2.1.1 | MPUT9231_3200 | -
ATP:D-fructose-6-phosphate 1-phosphotransferase | H(+) + D-fructofuranose 1,6-bisphosphate(4-) + ADP ⇌ ATP + beta-D-fructofuranose 6-phosphate(2-) | intracellular | 2.7.1.11 | MPUT9231_1530 | -
alpha-D-Glucose 6-phosphate ketol-isomerase | beta-D-fructofuranose 6-phosphate(2-) ⇌ alpha-D-glucose 6-phosphate(2-) | intracellular | 5.3.1.9 | MPUT9231_4750 | -
alpha-D-Glucose 6-phosphate ketol-isomerase | alpha-D-glucose 6-phosphate(2-) ⇌ beta-D-glucose 6-phosphate(2-) | intracellular | 5.1.3.15, 5.3.1.9 | MPUT9231_4750 | -
D-Fructose-1,6-bisphosphate 1-phosphohydrolase | H2O + D-fructofuranose 1,6-bisphosphate(4-) ⇌ beta-D-fructofuranose 6-phosphate(2-) + phosphate | intracellular | 3.1.3.11 | MPUT9231_1530 | -
ADP:D-fructose-6-phosphate 1-phosphotransferase | H(+) + AMP + D-fructofuranose 1,6-bisphosphate(4-) ⇌ ADP + beta-D-fructofuranose 6-phosphate(2-) | intracellular | 2.7.1.146 | MPUT9231_1530 | -